One subsystem of 480.345 (emmamglass/Bacterial_Pathogens_GENRE_Database), a genome-scale metabolic model of Moraxella catarrhalis: 12 reactions and 13 genes.
The model file names no subsystems; reactions are grouped by the subsystem or pathway that their identifiers have in BiGG, VMH, KEGG or MetaCyc, so a group may be only a fragment of its pathway.
The model names genes by KEGG entries, such as mcat:MC25239_00350. These are probably homologs, not this organism's own genes.

reaction | equation | compartment | EC | gene rule | PMID
Isocitrate Dehydrogenase (Nadp+) | NADP + Isocitrate → NADPH + CO2 + 2-Oxoglutarate | cytosol | 1.1.1.42 | mcat:MC25239_00350 | -
(5-Glutamyl)-peptide:amino-acid 5-glutamyltransferase | R-S-Glutathione + H2O ⇌ R-S-Cysteinylglycine + L-Glutamate | cytosol | 2.3.2.2 | nmw:NMAA_0824 or ngk:NGK_0941 or nme:NMB1057 | -
Glutathione Gamma-Glutamylaminopeptidase | H2O + GSH ⇌ L-Glutamate + Cys-Gly | cytosol | 2.3.2.2, 3.4.19.13 | nmw:NMAA_0824 or ngk:NGK_0941 or nme:NMB1057 | -
Gamma-Glutamylcysteine Synthetase | ATP + L-Glutamate + L-Cysteine → ADP + Phosphate + H+ + gamma-Glutamylcysteine | cytosol | 6.3.2.2 | mct:MCR_0036 | -
Glutathione Synthase | Glycine + gamma-Glutamylcysteine + ATP → GSH + ADP + Phosphate + H+ | cytosol | 6.3.2.3 | mct:MCR_0279 | -
Glutathione:L-Amino-Acid 5-Glutamyltransferase | L-Amino acid + GSH ⇌ (5-L-Glutamyl)-L-amino acid + Cys-Gly | cytosol | 2.3.2.2 | nmw:NMAA_0824 or ngk:NGK_0941 or nme:NMB1057 | -
L-cysteinylglycine dipeptidase | Cys-Gly + H2O ⇌ L-Cysteine + Glycine | cytosol | 3.4.11.1, 3.4.11.2, 3.4.11.23 | mcs:DR90_154 or mct:MCR_1376 or mcs:DR90_1699 | -
Cytosol Aminopeptidase | R-S-Cysteinylglycine + H2O ⇌ R-S-Alanine + Glycine | cytosol | 3.4.11.1, 3.4.11.2, 3.4.11.23 | mcs:DR90_154 or mct:MCR_1376 or mcs:DR90_1699 | -
gamma-L-Glutamyl-L-cysteinyl-glycine:spermidine ligase (ADP-forming) | Spermidine + ATP + GSH → Glutathionylspermidine + ADP + Phosphate + H+ | cytosol | 6.3.1.8, 6.3.1.9 | phau:PH4a_10915 | -
gamma-L-Glutamyl-L-cysteinyl-glycine:spermidine amidase | H2O + Glutathionylspermidine ⇌ GSH + Spermidine | cytosol | 3.5.1.-, 3.5.1.78 | phau:PH4a_10915 | -
Glutathione Reductase (Nadph) | Oxidized glutathione + NADPH + H+ ⇌ NADP + 2 GSH | cytosol | 1.6.4.2, 1.8.1.7 | mcat:MC25239_00288 or llm:llmg_2331 | -
S-adenosylmethioninamine:cadaverine 3-aminopropyltransferase | Cadaverine + S-Adenosylmethioninamine ⇌ Aminopropylcadaverine + H+ + 5-Methylthioadenosine | cytosol | 2.5.1.16 | ppun:PP4_30960 | -

Subsystem: Glutathione metabolism